Pentose and glucuronate interconversions in Lactobacillus crispatus
Subsystem of Lactobacillus crispatus EM-LC1 (Tjmoutinho/Lactobacillus), a genome-scale metabolic model of Lactobacillus crispatus. It holds 7 reactions and 8 genes.
The model file names no subsystems; reactions are grouped by the subsystem or pathway that their identifiers have in BiGG, VMH, KEGG or MetaCyc, so a group may be only a fragment of its pathway.

1. D-xylose aldose-ketose-isomerase (rxn01044_c), EC 5.3.1.5
   Xylose <=> D-Lyxulose  (cytosol)
   Genes: 1328863_._3_._peg_._499

2. UTP:alpha-D-glucose-1-phosphate uridylyltransferase (rxn00213_c), EC 2.7.7.9
   UTP + Glucose-1-phosphate <=> PPi + UDP-glucose  (cytosol)
   Genes: 1328863_._3_._peg_._1347 or 1328863_._3_._peg_._629

3. rxn05122 (rxn05122_c), EC 3.2.1.67
   H2O + Digalacturonate <=> 2 D-Galacturonate  (cytosol)
   Genes: 1328863_._3_._peg_._1209

4. L-ribulose-5-phosphate 3-epimerase (rxn02321_c), EC 5.-.-.-, 5.1.3.1, 5.1.3.22
   L-ribulose-5-phosphate <=> L-Xylulose 5-phosphate  (cytosol)
   Genes: 1328863_._3_._peg_._1451

5. L-Arabitol:NADP+ 1-oxidoreductase (rxn01291_c), EC 1.1.1.21
   NADP + L-Lyxitol <=> NADPH + H+ + L-Arabinose  (cytosol)
   Genes: 1328863_._3_._peg_._1022

6. L-Arabinose aldose-ketose-isomerase (rxn01292_c), EC 5.3.1.4
   L-Arabinose <=> L-Ribulose  (cytosol)
   Genes: 1328863_._3_._peg_._505

7. L-xylulose 1-phosphate glycolaldehyde-lyase (glycerone-phosphate-forming) (rxn01308_c), EC 4.1.2.19
   L-Xylulose 1-phosphate <=> Glycerone-phosphate + Glycolaldehyde  (cytosol)
   Genes: 1328863_._3_._peg_._654

Genes: 1328863_._3_._peg_._505, 1328863_._3_._peg_._499, 1328863_._3_._peg_._1347, 1328863_._3_._peg_._629, 1328863_._3_._peg_._1209, 1328863_._3_._peg_._1451, 1328863_._3_._peg_._1022, 1328863_._3_._peg_._654